One subsystem of blankName (saracardoso/Metabolic_Models), a genome-scale metabolic model of Homo sapiens: 179 reactions and 4 genes.

reaction | equation | compartment | EC | gene rule | PMID
MAR03537 | cholesterol-ester plasma pool -> 0.0001 cholesterol-ester-10,13,16,19-docosa + 0.0001 cholesterol-ester-10,13,16-docosa + 0.0001 cholesterol-ester-10-hepta + 0.0001 cholesterol-ester-11,14,17-eico + 0.0001 cholesterol-ester-11,14-eicosa + 0.0001 cholesterol-ester-11-docose + 0.0001 cholesterol-ester-11-eico + 0.0001 cholesterol-ester-12,15,18,21-tetracosa + 0.0001 cholesterol-ester-13,16,19-doco + 0.0001 cholesterol-ester-13,16-docosa + 0.0001 cholesterol-ester-13-docose + 0.0001 cholesterol-ester-13-eicose + 0.0001 cholesterol-ester-13-octade + 0.0001 cholesterol-ester-15-tetra + 0.0041 cholesterol-ester-4,7,10,13,16,19-doco + 0.0001 cholesterol-ester-4,7,10,13,16-docosa + 0.0071 cholesterol-ester-5,8,11,14,17-eico + 0.0001 cholesterol-ester-5,8,11-eico + 0.0001 cholesterol-ester-5-tetra + 0.0001 cholesterol-ester-6,9,12,15,18,21-tetra + 0.0001 cholesterol-ester-6,9,12,15,18-tetraco + 0.0001 cholesterol-ester-6,9,12,15-octa + 0.0001 cholesterol-ester-6,9-octa + 0.0001 cholesterol-ester-7,10,13,16,19-docosa + 0.0001 cholesterol-ester-7,10,13,16-docosa + 0.0406 cholesterol-ester-7-hexa + 0.0001 cholesterol-ester-7-octade + 0.0001 cholesterol-ester-7-tetrade + 0.0001 cholesterol-ester-8,11,14,17-eico + 0.0001 cholesterol-ester-8,11-eico + 0.0001 cholesterol-ester-9,12,15,18,21-tetra + 0.0001 cholesterol-ester-9,12,15,18-tetraco + 0.0001 cholesterol-ester-9-eicose + 0.0001 cholesterol-ester-9-heptade + 0.0001 cholesterol-ester-9-octa + 0.0001 cholesterol-ester-9-tetrade + 0.0518 cholesterol-ester-arach + 0.0001 cholesterol-ester-cis-vac + 0.005 cholesterol-ester-dihomo-gamma + 0.0001 cholesterol-ester-docosa + 0.0001 cholesterol-ester-eico + 0.0001 cholesterol-ester-gamma-lin + 0.0001 cholesterol-ester-heneico + 0.0001 cholesterol-ester-hepta + 0.0001 cholesterol-ester-hexacosa + 0.0001 cholesterol-ester-hexecose + 0.0001 cholesterol-ester-laur + 0.5254 cholesterol-ester-lin + 0.0061 cholesterol-ester-linolen + 0.0081 cholesterol-ester-myrist + 0.0001 cholesterol-ester-nanode + 0.1958 cholesterol-ester-ol + 0.138 cholesterol-ester-palm + 0.0001 cholesterol-ester-palmn + 0.0001 cholesterol-ester-penta + 0.0132 cholesterol-ester-stea + 0.0001 cholesterol-ester-tetraco + 0.0001 cholesterol-ester-trico + 0.0001 cholesterol-ester-tridec | lysosome | - | - | -
MAR03584 | cholesterol-ester-10,13,16,19-docosa + H2O -> 10,13,16,19-docosatetraenoic acid + cholesterol + H+ | lysosome | 3.1.1.13 | LIPA or CEL | -
MAR03596 | cholesterol-ester-10,13,16-docosa + H2O -> 10,13,16-docosatriynoic acid + cholesterol + H+ | lysosome | 3.1.1.13 | LIPA or CEL | -
MAR03549 | cholesterol-ester-10-hepta + H2O -> (10Z)-heptadecenoic acid + cholesterol + H+ | lysosome | 3.1.1.13 | LIPA or CEL | -
MAR03582 | cholesterol-ester-11,14,17-eico + H2O -> (11Z,14Z,17Z)-eicosatrienoic acid + cholesterol + H+ | lysosome | 3.1.1.13 | LIPA or CEL | -
MAR03594 | cholesterol-ester-11,14-eicosa + H2O -> (11Z,14Z)-eicosadienoic acid + cholesterol + H+ | lysosome | 3.1.1.13 | LIPA or CEL | -
MAR03568 | cholesterol-ester-11-docose + H2O -> cholesterol + cis-cetoleic acid + H+ | lysosome | 3.1.1.13 | LIPA or CEL | -
MAR03561 | cholesterol-ester-11-eico + H2O -> cholesterol + cis-gondoic acid + H+ | lysosome | 3.1.1.13 | LIPA or CEL | -
MAR03585 | cholesterol-ester-12,15,18,21-tetracosa + H2O -> 12,15,18,21-tetracosatetraenoic acid + cholesterol + H+ | lysosome | 3.1.1.13 | LIPA or CEL | -
MAR03583 | cholesterol-ester-13,16,19-doco + H2O -> 13,16,19-docosatrienoic acid + cholesterol + H+ | lysosome | 3.1.1.13 | LIPA or CEL | -
MAR03595 | cholesterol-ester-13,16-docosa + H2O -> (13Z,16Z)-docosadienoic acid + cholesterol + H+ | lysosome | 3.1.1.13 | LIPA or CEL | -
MAR03567 | cholesterol-ester-13-docose + H2O -> cholesterol + cis-erucic acid + H+ | lysosome | 3.1.1.13 | LIPA or CEL | -
MAR03560 | cholesterol-ester-13-eicose + H2O -> (13Z)-eicosenoic acid + cholesterol + H+ | lysosome | 3.1.1.13 | LIPA or CEL | -
MAR03553 | cholesterol-ester-13-octade + H2O -> (13Z)-octadecenoic acid + cholesterol + H+ | lysosome | 3.1.1.13 | LIPA or CEL | -
MAR03571 | cholesterol-ester-15-tetra + H2O -> cholesterol + H+ + nervonic acid | lysosome | 3.1.1.13 | LIPA or CEL | -
MAR03581 | cholesterol-ester-4,7,10,13,16,19-doco + H2O -> cholesterol + DHA + H+ | lysosome | 3.1.1.13 | LIPA or CEL | -
MAR03593 | cholesterol-ester-4,7,10,13,16-docosa + H2O -> (4Z,7Z,10Z,13Z,16Z)-DPA + cholesterol + H+ | lysosome | 3.1.1.13 | LIPA or CEL | -
MAR03577 | cholesterol-ester-5,8,11,14,17-eico + H2O -> cholesterol + EPA + H+ | lysosome | 3.1.1.13 | LIPA or CEL | -
MAR03564 | cholesterol-ester-5,8,11-eico + H2O -> cholesterol + H+ + mead acid | lysosome | 3.1.1.13 | LIPA or CEL | -
MAR03543 | cholesterol-ester-5-tetra + H2O -> cholesterol + H+ + physeteric acid | lysosome | 3.1.1.13 | LIPA or CEL | -
MAR03580 | cholesterol-ester-6,9,12,15,18,21-tetra + H2O -> (6Z,9Z,12Z,15Z,18Z,21Z)-THA + cholesterol + H+ | lysosome | 3.1.1.13 | LIPA or CEL | -
MAR03592 | cholesterol-ester-6,9,12,15,18-tetraco + H2O -> (6Z,9Z,12Z,15Z,18Z)-TPA + cholesterol + H+ | lysosome | 3.1.1.13 | LIPA or CEL | -
MAR03575 | cholesterol-ester-6,9,12,15-octa + H2O -> cholesterol + H+ + stearidonic acid | lysosome | 3.1.1.13 | LIPA or CEL | -
MAR03557 | cholesterol-ester-6,9-octa + H2O -> (6Z,9Z)-octadecadienoic acid + cholesterol + H+ | lysosome | 3.1.1.13 | LIPA or CEL | -
MAR03578 | cholesterol-ester-7,10,13,16,19-docosa + H2O -> cholesterol + DPA + H+ | lysosome | 3.1.1.13 | LIPA or CEL | -
MAR03590 | cholesterol-ester-7,10,13,16-docosa + H2O -> adrenic acid + cholesterol + H+ | lysosome | 3.1.1.13 | LIPA or CEL | -
MAR03546 | cholesterol-ester-7-hexa + H2O -> 7-palmitoleic acid + cholesterol + H+ | lysosome | 3.1.1.13 | LIPA or CEL | -
MAR03556 | cholesterol-ester-7-octade + H2O -> (7Z)-octadecenoic acid + cholesterol + H+ | lysosome | 3.1.1.13 | LIPA or CEL | -
MAR03542 | cholesterol-ester-7-tetrade + H2O -> (7Z)-tetradecenoic acid + cholesterol + H+ | lysosome | 3.1.1.13 | LIPA or CEL | -
MAR03576 | cholesterol-ester-8,11,14,17-eico + H2O -> cholesterol + H+ + omega-3-arachidonic acid | lysosome | 3.1.1.13 | LIPA or CEL | -
MAR03563 | cholesterol-ester-8,11-eico + H2O -> 8,11-eicosadienoic acid + cholesterol + H+ | lysosome | 3.1.1.13 | LIPA or CEL | -
MAR03579 | cholesterol-ester-9,12,15,18,21-tetra + H2O -> (9Z,12Z,15Z,18Z,21Z)-TPA + cholesterol + H+ | lysosome | 3.1.1.13 | LIPA or CEL | -
MAR03591 | cholesterol-ester-9,12,15,18-tetraco + H2O -> (9Z,12Z,15Z,18Z)-TTA + cholesterol + H+ | lysosome | 3.1.1.13 | LIPA or CEL | -
MAR03562 | cholesterol-ester-9-eicose + H2O -> 9-eicosenoic acid + cholesterol + H+ | lysosome | 3.1.1.13 | LIPA or CEL | -
MAR03550 | cholesterol-ester-9-heptade + H2O -> 9-heptadecylenic acid + cholesterol + H+ | lysosome | 3.1.1.13 | LIPA or CEL | -
MAR03555 | cholesterol-ester-9-octa + H2O -> cholesterol + elaidate + H+ | lysosome | 3.1.1.13 | LIPA or CEL | -
MAR03541 | cholesterol-ester-9-tetrade + H2O -> (9E)-tetradecenoic acid + cholesterol + H+ | lysosome | 3.1.1.13 | LIPA or CEL | -
MAR03589 | cholesterol-ester-arach + H2O -> arachidonate + cholesterol + H+ | lysosome | 3.1.1.13 | LIPA or CEL | 11230747, 8112342
MAR03554 | cholesterol-ester-cis-vac + H2O -> cholesterol + cis-vaccenic acid + H+ | lysosome | 3.1.1.13 | LIPA or CEL | -
MAR03588 | cholesterol-ester-dihomo-gamma + H2O -> cholesterol + dihomo-gamma-linolenate + H+ | lysosome | 3.1.1.13 | LIPA or CEL | -
MAR03566 | cholesterol-ester-docosa + H2O -> behenic acid + cholesterol + H+ | lysosome | 3.1.1.13 | LIPA or CEL | -
MAR03559 | cholesterol-ester-eico + H2O -> cholesterol + eicosanoate + H+ | lysosome | 3.1.1.13 | LIPA or CEL | -
MAR03587 | cholesterol-ester-gamma-lin + H2O -> cholesterol + gamma-linolenate + H+ | lysosome | 3.1.1.13 | LIPA or CEL | -
MAR03565 | cholesterol-ester-heneico + H2O -> cholesterol + H+ + henicosanoic acid | lysosome | 3.1.1.13 | LIPA or CEL | -
MAR03548 | cholesterol-ester-hepta + H2O -> cholesterol + H+ + margaric acid | lysosome | 3.1.1.13 | LIPA or CEL | -
MAR03572 | cholesterol-ester-hexacosa + H2O -> cerotic acid + cholesterol + H+ | lysosome | 3.1.1.13 | LIPA or CEL | -
MAR03573 | cholesterol-ester-hexecose + H2O -> cholesterol + H+ + ximenic acid | lysosome | 3.1.1.13 | LIPA or CEL | -
MAR03538 | cholesterol-ester-laur + H2O -> cholesterol + H+ + lauric acid | lysosome | 3.1.1.13 | LIPA or CEL | -
MAR03586 | cholesterol-ester-lin + H2O -> cholesterol + H+ + linoleate | lysosome | 3.1.1.13 | LIPA or CEL | 11230747, 8112342
MAR03574 | cholesterol-ester-linolen + H2O -> cholesterol + H+ + linolenate | lysosome | 3.1.1.13 | LIPA or CEL | -
MAR03540 | cholesterol-ester-myrist + H2O -> cholesterol + H+ + myristic acid | lysosome | 3.1.1.13 | LIPA or CEL | -
MAR03622 | cholesterol-ester plasma pool <-> 0.0001 cholesterol-ester-10,13,16,19-docosa + 0.0001 cholesterol-ester-10,13,16-docosa + 0.0001 cholesterol-ester-10-hepta + 0.0001 cholesterol-ester-11,14,17-eico + 0.0001 cholesterol-ester-11,14-eicosa + 0.0001 cholesterol-ester-11-docose + 0.0001 cholesterol-ester-11-eico + 0.0001 cholesterol-ester-12,15,18,21-tetracosa + 0.0001 cholesterol-ester-13,16,19-doco + 0.0001 cholesterol-ester-13,16-docosa + 0.0001 cholesterol-ester-13-docose + 0.0001 cholesterol-ester-13-eicose + 0.0001 cholesterol-ester-13-octade + 0.0001 cholesterol-ester-15-tetra + 0.0041 cholesterol-ester-4,7,10,13,16,19-doco + 0.0001 cholesterol-ester-4,7,10,13,16-docosa + 0.0071 cholesterol-ester-5,8,11,14,17-eico + 0.0001 cholesterol-ester-5,8,11-eico + 0.0001 cholesterol-ester-5-tetra + 0.0001 cholesterol-ester-6,9,12,15,18,21-tetra + 0.0001 cholesterol-ester-6,9,12,15,18-tetraco + 0.0001 cholesterol-ester-6,9,12,15-octa + 0.0001 cholesterol-ester-6,9-octa + 0.0001 cholesterol-ester-7,10,13,16,19-docosa + 0.0001 cholesterol-ester-7,10,13,16-docosa + 0.0406 cholesterol-ester-7-hexa + 0.0001 cholesterol-ester-7-octade + 0.0001 cholesterol-ester-7-tetrade + 0.0001 cholesterol-ester-8,11,14,17-eico + 0.0001 cholesterol-ester-8,11-eico + 0.0001 cholesterol-ester-9,12,15,18,21-tetra + 0.0001 cholesterol-ester-9,12,15,18-tetraco + 0.0001 cholesterol-ester-9-eicose + 0.0001 cholesterol-ester-9-heptade + 0.0001 cholesterol-ester-9-octa + 0.0001 cholesterol-ester-9-tetrade + 0.0518 cholesterol-ester-arach + 0.0001 cholesterol-ester-cis-vac + 0.005 cholesterol-ester-dihomo-gamma + 0.0001 cholesterol-ester-docosa + 0.0001 cholesterol-ester-eico + 0.0001 cholesterol-ester-gamma-lin + 0.0001 cholesterol-ester-heneico + 0.0001 cholesterol-ester-hepta + 0.0001 cholesterol-ester-hexacosa + 0.0001 cholesterol-ester-hexecose + 0.0001 cholesterol-ester-laur + 0.5254 cholesterol-ester-lin + 0.0061 cholesterol-ester-linolen + 0.0081 cholesterol-ester-myrist + 0.0001 cholesterol-ester-nanode + 0.1958 cholesterol-ester-ol + 0.138 cholesterol-ester-palm + 0.0001 cholesterol-ester-palmn + 0.0001 cholesterol-ester-penta + 0.0132 cholesterol-ester-stea + 0.0001 cholesterol-ester-tetraco + 0.0001 cholesterol-ester-trico + 0.0001 cholesterol-ester-tridec | endoplasmic reticulum | - | - | -
MAR03730 | cholesterol-ester-10,13,16,19-docosa + H2O -> 10,13,16,19-docosatetraenoic acid + cholesterol + H+ | endoplasmic reticulum | 3.1.1.13 | LIPA or CEL | -
MAR03625 | cholesterol + lauroyl-CoA -> cholesterol-ester-laur + CoA | endoplasmic reticulum | 2.3.1.26 | SOAT1 or SOAT2 | -
MAR03684 | cholesterol-ester-laur + H2O -> cholesterol + H+ + lauric acid | endoplasmic reticulum | 3.1.1.13 | LIPA or CEL | -
MAR03626 | cholesterol + tridecanoyl-CoA -> cholesterol-ester-tridec + CoA | endoplasmic reticulum | 2.3.1.26 | SOAT1 or SOAT2 | -
MAR03685 | cholesterol-ester-tridec + H2O -> cholesterol + H+ + tridecylic acid | endoplasmic reticulum | 3.1.1.13 | LIPA or CEL | -
MAR03627 | cholesterol + myristoyl-CoA -> cholesterol-ester-myrist + CoA | endoplasmic reticulum | 2.3.1.26 | SOAT1 or SOAT2 | -
MAR03686 | cholesterol-ester-myrist + H2O -> cholesterol + H+ + myristic acid | endoplasmic reticulum | 3.1.1.13 | LIPA or CEL | -
MAR03628 | (9E)-tetradecenoyl-CoA + cholesterol -> cholesterol-ester-9-tetrade + CoA | endoplasmic reticulum | 2.3.1.26 | SOAT1 or SOAT2 | -
MAR03687 | cholesterol-ester-9-tetrade + H2O -> (9E)-tetradecenoic acid + cholesterol + H+ | endoplasmic reticulum | 3.1.1.13 | LIPA or CEL | -
MAR03629 | (7Z)-tetradecenoyl-CoA + cholesterol -> cholesterol-ester-7-tetrade + CoA | endoplasmic reticulum | 2.3.1.26 | SOAT1 or SOAT2 | -
MAR03688 | cholesterol-ester-7-tetrade + H2O -> (7Z)-tetradecenoic acid + cholesterol + H+ | endoplasmic reticulum | 3.1.1.13 | LIPA or CEL | -
MAR03630 | 5-tetradecenoyl-CoA + cholesterol -> cholesterol-ester-5-tetra + CoA | endoplasmic reticulum | 2.3.1.26 | SOAT1 or SOAT2 | -
MAR03689 | cholesterol-ester-5-tetra + H2O -> cholesterol + H+ + physeteric acid | endoplasmic reticulum | 3.1.1.13 | LIPA or CEL | -
MAR03631 | cholesterol + pentadecanoyl-CoA -> cholesterol-ester-penta + CoA | endoplasmic reticulum | 2.3.1.26 | SOAT1 or SOAT2 | -
MAR03690 | cholesterol-ester-penta + H2O -> cholesterol + H+ + pentadecylic acid | endoplasmic reticulum | 3.1.1.13 | LIPA or CEL | -
MAR03632 | cholesterol + palmitoyl-CoA -> cholesterol-ester-palm + CoA | endoplasmic reticulum | 2.3.1.26 | SOAT1 or SOAT2 | 2760547, 7822296, 9242919
MAR03691 | cholesterol-ester-palm + H2O -> cholesterol + H+ + palmitate | endoplasmic reticulum | 3.1.1.13 | LIPA or CEL | 11230747, 8112342
MAR03633 | 7-hexadecenoyl-CoA + cholesterol -> cholesterol-ester-7-hexa + CoA | endoplasmic reticulum | 2.3.1.26 | SOAT1 or SOAT2 | -
MAR03692 | cholesterol-ester-7-hexa + H2O -> 7-palmitoleic acid + cholesterol + H+ | endoplasmic reticulum | 3.1.1.13 | LIPA or CEL | -
MAR03634 | cholesterol + palmitoleoyl-CoA -> cholesterol-ester-palmn + CoA | endoplasmic reticulum | 2.3.1.26 | SOAT1 or SOAT2 | 2760547, 7822296, 9242919
MAR03693 | cholesterol-ester-palmn + H2O -> cholesterol + H+ + palmitolate | endoplasmic reticulum | 3.1.1.13 | LIPA or CEL | 11230747, 8112342
MAR03635 | cholesterol + heptadecanoyl-CoA -> cholesterol-ester-hepta + CoA | endoplasmic reticulum | 2.3.1.26 | SOAT1 or SOAT2 | -
MAR03694 | cholesterol-ester-hepta + H2O -> cholesterol + H+ + margaric acid | endoplasmic reticulum | 3.1.1.13 | LIPA or CEL | -
MAR03636 | (10Z)-heptadecenoyl-CoA + cholesterol -> cholesterol-ester-10-hepta + CoA | endoplasmic reticulum | 2.3.1.26 | SOAT1 or SOAT2 | -
MAR03695 | cholesterol-ester-10-hepta + H2O -> (10Z)-heptadecenoic acid + cholesterol + H+ | endoplasmic reticulum | 3.1.1.13 | LIPA or CEL | -
MAR03637 | 9-heptadecenoyl-CoA + cholesterol -> cholesterol-ester-9-heptade + CoA | endoplasmic reticulum | 2.3.1.26 | SOAT1 or SOAT2 | -
MAR03696 | cholesterol-ester-9-heptade + H2O -> 9-heptadecylenic acid + cholesterol + H+ | endoplasmic reticulum | 3.1.1.13 | LIPA or CEL | -
MAR03638 | cholesterol + stearoyl-CoA -> cholesterol-ester-stea + CoA | endoplasmic reticulum | 2.3.1.26 | SOAT1 or SOAT2 | 2760547, 7822296, 9242919
MAR03697 | cholesterol-ester-stea + H2O -> cholesterol + H+ + stearate | endoplasmic reticulum | 3.1.1.13 | LIPA or CEL | 11230747, 8112342
MAR03639 | (13Z)-octadecenoyl-CoA + cholesterol -> cholesterol-ester-13-octade + CoA | endoplasmic reticulum | 2.3.1.26 | SOAT1 or SOAT2 | -
MAR03698 | cholesterol-ester-13-octade + H2O -> (13Z)-octadecenoic acid + cholesterol + H+ | endoplasmic reticulum | 3.1.1.13 | LIPA or CEL | -
MAR03640 | cholesterol + cis-vaccenoyl-CoA -> cholesterol-ester-cis-vac + CoA | endoplasmic reticulum | 2.3.1.26 | SOAT1 or SOAT2 | -
MAR03699 | cholesterol-ester-cis-vac + H2O -> cholesterol + cis-vaccenic acid + H+ | endoplasmic reticulum | 3.1.1.13 | LIPA or CEL | -
MAR03641 | cholesterol + oleoyl-CoA -> cholesterol-ester-ol + CoA | endoplasmic reticulum | 2.3.1.26 | SOAT1 or SOAT2 | 2760547, 7822296, 9242919
MAR03700 | cholesterol-ester-ol + H2O -> cholesterol + H+ + oleate | endoplasmic reticulum | 3.1.1.13 | LIPA or CEL | 11230747, 8112342
MAR03642 | (9E)-octadecenoyl-CoA + cholesterol -> cholesterol-ester-9-octa + CoA | endoplasmic reticulum | 2.3.1.26 | SOAT1 or SOAT2 | -
MAR03701 | cholesterol-ester-9-octa + H2O -> cholesterol + elaidate + H+ | endoplasmic reticulum | 3.1.1.13 | LIPA or CEL | -
MAR03643 | (7Z)-octadecenoyl-CoA + cholesterol -> cholesterol-ester-7-octade + CoA | endoplasmic reticulum | 2.3.1.26 | SOAT1 or SOAT2 | -
MAR03702 | cholesterol-ester-7-octade + H2O -> (7Z)-octadecenoic acid + cholesterol + H+ | endoplasmic reticulum | 3.1.1.13 | LIPA or CEL | -
MAR03644 | (6Z,9Z)-octadecadienoyl-CoA + cholesterol -> cholesterol-ester-6,9-octa + CoA | endoplasmic reticulum | 2.3.1.26 | SOAT1 or SOAT2 | -
MAR03703 | cholesterol-ester-6,9-octa + H2O -> (6Z,9Z)-octadecadienoic acid + cholesterol + H+ | endoplasmic reticulum | 3.1.1.13 | LIPA or CEL | -
MAR03645 | cholesterol + nonadecanoyl-CoA -> cholesterol-ester-nanode + CoA | endoplasmic reticulum | 2.3.1.26 | SOAT1 or SOAT2 | -
MAR03704 | cholesterol-ester-nanode + H2O -> cholesterol + H+ + nonadecylic acid | endoplasmic reticulum | 3.1.1.13 | LIPA or CEL | -
MAR03646 | cholesterol + eicosanoyl-CoA -> cholesterol-ester-eico + CoA | endoplasmic reticulum | 2.3.1.26 | SOAT1 or SOAT2 | -
MAR03705 | cholesterol-ester-eico + H2O -> cholesterol + eicosanoate + H+ | endoplasmic reticulum | 3.1.1.13 | LIPA or CEL | -
MAR03647 | (13Z)-eicosenoyl-CoA + cholesterol -> cholesterol-ester-13-eicose + CoA | endoplasmic reticulum | 2.3.1.26 | SOAT1 or SOAT2 | -
MAR03706 | cholesterol-ester-13-eicose + H2O -> (13Z)-eicosenoic acid + cholesterol + H+ | endoplasmic reticulum | 3.1.1.13 | LIPA or CEL | -
MAR03648 | (11Z)-eicosenoyl-CoA + cholesterol -> cholesterol-ester-11-eico + CoA | endoplasmic reticulum | 2.3.1.26 | SOAT1 or SOAT2 | -
MAR03707 | cholesterol-ester-11-eico + H2O -> cholesterol + cis-gondoic acid + H+ | endoplasmic reticulum | 3.1.1.13 | LIPA or CEL | -
MAR03649 | 9-eicosenoyl-CoA + cholesterol -> cholesterol-ester-9-eicose + CoA | endoplasmic reticulum | 2.3.1.26 | SOAT1 or SOAT2 | -
MAR03708 | cholesterol-ester-9-eicose + H2O -> 9-eicosenoic acid + cholesterol + H+ | endoplasmic reticulum | 3.1.1.13 | LIPA or CEL | -
MAR03650 | (8Z,11Z)-eicosadienoyl-CoA + cholesterol -> cholesterol-ester-8,11-eico + CoA | endoplasmic reticulum | 2.3.1.26 | SOAT1 or SOAT2 | -
MAR03709 | cholesterol-ester-8,11-eico + H2O -> 8,11-eicosadienoic acid + cholesterol + H+ | endoplasmic reticulum | 3.1.1.13 | LIPA or CEL | -
MAR03651 | (5Z,8Z,11Z)-eicosatrienoyl-CoA + cholesterol -> cholesterol-ester-5,8,11-eico + CoA | endoplasmic reticulum | 2.3.1.26 | SOAT1 or SOAT2 | -
MAR03710 | cholesterol-ester-5,8,11-eico + H2O -> cholesterol + H+ + mead acid | endoplasmic reticulum | 3.1.1.13 | LIPA or CEL | -
MAR03652 | cholesterol + heneicosanoyl-CoA -> cholesterol-ester-heneico + CoA | endoplasmic reticulum | 2.3.1.26 | SOAT1 or SOAT2 | -
MAR03711 | cholesterol-ester-heneico + H2O -> cholesterol + H+ + henicosanoic acid | endoplasmic reticulum | 3.1.1.13 | LIPA or CEL | -
MAR03653 | cholesterol + docosanoyl-CoA -> cholesterol-ester-docosa + CoA | endoplasmic reticulum | 2.3.1.26 | SOAT1 or SOAT2 | -
MAR03712 | cholesterol-ester-docosa + H2O -> behenic acid + cholesterol + H+ | endoplasmic reticulum | 3.1.1.13 | LIPA or CEL | -
MAR03654 | (13Z)-docosenoyl-CoA + cholesterol -> cholesterol-ester-13-docose + CoA | endoplasmic reticulum | 2.3.1.26 | SOAT1 or SOAT2 | -
MAR03713 | cholesterol-ester-13-docose + H2O -> cholesterol + cis-erucic acid + H+ | endoplasmic reticulum | 3.1.1.13 | LIPA or CEL | -
MAR03655 | (11Z)-docosenoyl-CoA + cholesterol -> cholesterol-ester-11-docose + CoA | endoplasmic reticulum | 2.3.1.26 | SOAT1 or SOAT2 | -
MAR03714 | cholesterol-ester-11-docose + H2O -> cholesterol + cis-cetoleic acid + H+ | endoplasmic reticulum | 3.1.1.13 | LIPA or CEL | -
MAR03656 | cholesterol + tricosanoyl-CoA -> cholesterol-ester-trico + CoA | endoplasmic reticulum | 2.3.1.26 | SOAT1 or SOAT2 | -
MAR03715 | cholesterol-ester-trico + H2O -> cholesterol + H+ + tricosanoic acid | endoplasmic reticulum | 3.1.1.13 | LIPA or CEL | -
MAR03657 | cholesterol + tetracosanoyl-CoA -> cholesterol-ester-tetraco + CoA | endoplasmic reticulum | 2.3.1.26 | SOAT1 or SOAT2 | -
MAR03716 | cholesterol-ester-tetraco + H2O -> cholesterol + H+ + lignocerate | endoplasmic reticulum | 3.1.1.13 | LIPA or CEL | -
MAR03658 | (15Z)-tetracosenoyl-CoA + cholesterol -> cholesterol-ester-15-tetra + CoA | endoplasmic reticulum | 2.3.1.26 | SOAT1 or SOAT2 | -
MAR03717 | cholesterol-ester-15-tetra + H2O -> cholesterol + H+ + nervonic acid | endoplasmic reticulum | 3.1.1.13 | LIPA or CEL | -
MAR03659 | cholesterol + hexacosanoyl-CoA -> cholesterol-ester-hexacosa + CoA | endoplasmic reticulum | 2.3.1.26 | SOAT1 or SOAT2 | -
MAR03718 | cholesterol-ester-hexacosa + H2O -> cerotic acid + cholesterol + H+ | endoplasmic reticulum | 3.1.1.13 | LIPA or CEL | -
MAR03660 | cholesterol + hexacosenoyl-CoA -> cholesterol-ester-hexecose + CoA | endoplasmic reticulum | 2.3.1.26 | SOAT1 or SOAT2 | -
MAR03719 | cholesterol-ester-hexecose + H2O -> cholesterol + H+ + ximenic acid | endoplasmic reticulum | 3.1.1.13 | LIPA or CEL | -
MAR03661 | cholesterol + linolenoyl-CoA -> cholesterol-ester-linolen + CoA | endoplasmic reticulum | 2.3.1.26 | SOAT1 or SOAT2 | 2760547, 7822296, 9242919
MAR03720 | cholesterol-ester-linolen + H2O -> cholesterol + H+ + linolenate | endoplasmic reticulum | 3.1.1.13 | LIPA or CEL | 11230747, 8112342
MAR03662 | (6Z,9Z,12Z,15Z)-octadecatetraenoyl-CoA + cholesterol -> cholesterol-ester-6,9,12,15-octa + CoA | endoplasmic reticulum | 2.3.1.26 | SOAT1 or SOAT2 | -
MAR03721 | cholesterol-ester-6,9,12,15-octa + H2O -> cholesterol + H+ + stearidonic acid | endoplasmic reticulum | 3.1.1.13 | LIPA or CEL | -
MAR03663 | (8Z,11Z,14Z,17Z)-eicosatetraenoyl-CoA + cholesterol -> cholesterol-ester-8,11,14,17-eico + CoA | endoplasmic reticulum | 2.3.1.26 | SOAT1 or SOAT2 | -
MAR03722 | cholesterol-ester-8,11,14,17-eico + H2O -> cholesterol + H+ + omega-3-arachidonic acid | endoplasmic reticulum | 3.1.1.13 | LIPA or CEL | -
MAR03664 | (5Z,8Z,11Z,14Z,17Z)-eicosapentaenoyl-CoA + cholesterol -> cholesterol-ester-5,8,11,14,17-eico + CoA | endoplasmic reticulum | 2.3.1.26 | SOAT1 or SOAT2 | -
MAR03723 | cholesterol-ester-5,8,11,14,17-eico + H2O -> cholesterol + EPA + H+ | endoplasmic reticulum | 3.1.1.13 | LIPA or CEL | -
MAR03665 | (7Z,10Z,13Z,16Z,19Z)-docosapentaenoyl-CoA + cholesterol -> cholesterol-ester-7,10,13,16,19-docosa + CoA | endoplasmic reticulum | 2.3.1.26 | SOAT1 or SOAT2 | -
MAR03724 | cholesterol-ester-7,10,13,16,19-docosa + H2O -> cholesterol + DPA + H+ | endoplasmic reticulum | 3.1.1.13 | LIPA or CEL | -
MAR03666 | (9Z,12Z,15Z,18Z,21Z)-tetracosapentaenoyl-CoA + cholesterol -> cholesterol-ester-9,12,15,18,21-tetra + CoA | endoplasmic reticulum | 2.3.1.26 | SOAT1 or SOAT2 | -
MAR03725 | cholesterol-ester-9,12,15,18,21-tetra + H2O -> (9Z,12Z,15Z,18Z,21Z)-TPA + cholesterol + H+ | endoplasmic reticulum | 3.1.1.13 | LIPA or CEL | -
MAR03667 | (6Z,9Z,12Z,15Z,18Z,21Z)-tetracosahexaenoyl-CoA + cholesterol -> cholesterol-ester-6,9,12,15,18,21-tetra + CoA | endoplasmic reticulum | 2.3.1.26 | SOAT1 or SOAT2 | -
MAR03726 | cholesterol-ester-6,9,12,15,18,21-tetra + H2O -> (6Z,9Z,12Z,15Z,18Z,21Z)-THA + cholesterol + H+ | endoplasmic reticulum | 3.1.1.13 | LIPA or CEL | -
MAR03668 | (4Z,7Z,10Z,13Z,16Z,19Z)-docosahexaenoyl-CoA + cholesterol -> cholesterol-ester-4,7,10,13,16,19-doco + CoA | endoplasmic reticulum | 2.3.1.26 | SOAT1 or SOAT2 | -
MAR03727 | cholesterol-ester-4,7,10,13,16,19-doco + H2O -> cholesterol + DHA + H+ | endoplasmic reticulum | 3.1.1.13 | LIPA or CEL | -
MAR03669 | (11Z,14Z,17Z)-eicosatrienoyl-CoA + cholesterol -> cholesterol-ester-11,14,17-eico + CoA | endoplasmic reticulum | 2.3.1.26 | SOAT1 or SOAT2 | -
MAR03728 | cholesterol-ester-11,14,17-eico + H2O -> (11Z,14Z,17Z)-eicosatrienoic acid + cholesterol + H+ | endoplasmic reticulum | 3.1.1.13 | LIPA or CEL | -
MAR03670 | 13,16,19-docosatrienoyl-CoA + cholesterol -> cholesterol-ester-13,16,19-doco + CoA | endoplasmic reticulum | 2.3.1.26 | SOAT1 or SOAT2 | -
MAR03729 | cholesterol-ester-13,16,19-doco + H2O -> 13,16,19-docosatrienoic acid + cholesterol + H+ | endoplasmic reticulum | 3.1.1.13 | LIPA or CEL | -
MAR03671 | 10,13,16,19-docosatetraenoyl-CoA + cholesterol -> cholesterol-ester-10,13,16,19-docosa + CoA | endoplasmic reticulum | 2.3.1.26 | SOAT1 or SOAT2 | -
MAR03672 | 12,15,18,21-tetracosatetraenoyl-CoA + cholesterol -> cholesterol-ester-12,15,18,21-tetracosa + CoA | endoplasmic reticulum | 2.3.1.26 | SOAT1 or SOAT2 | -
MAR03731 | cholesterol-ester-12,15,18,21-tetracosa + H2O -> 12,15,18,21-tetracosatetraenoic acid + cholesterol + H+ | endoplasmic reticulum | 3.1.1.13 | LIPA or CEL | -
MAR03673 | cholesterol + linoleoyl-CoA -> cholesterol-ester-lin + CoA | endoplasmic reticulum | 2.3.1.26 | SOAT1 or SOAT2 | 2760547, 7822296, 9242919
MAR03732 | cholesterol-ester-lin + H2O -> cholesterol + H+ + linoleate | endoplasmic reticulum | 3.1.1.13 | LIPA or CEL | 11230747, 8112342
MAR03674 | cholesterol + gamma-linolenoyl-CoA -> cholesterol-ester-gamma-lin + CoA | endoplasmic reticulum | 2.3.1.26 | SOAT1 or SOAT2 | 2760547, 7822296, 9242919
MAR03733 | cholesterol-ester-gamma-lin + H2O -> cholesterol + gamma-linolenate + H+ | endoplasmic reticulum | 3.1.1.13 | LIPA or CEL | 11230747, 8112342
MAR03675 | cholesterol + dihomo-gamma-linolenoyl-CoA -> cholesterol-ester-dihomo-gamma + CoA | endoplasmic reticulum | 2.3.1.26 | SOAT1 or SOAT2 | -
MAR03734 | cholesterol-ester-dihomo-gamma + H2O -> cholesterol + dihomo-gamma-linolenate + H+ | endoplasmic reticulum | 3.1.1.13 | LIPA or CEL | -
MAR03676 | arachidonyl-CoA + cholesterol -> cholesterol-ester-arach + CoA | endoplasmic reticulum | 2.3.1.26 | SOAT1 or SOAT2 | 2760547, 7822296, 9242919
MAR03735 | cholesterol-ester-arach + H2O -> arachidonate + cholesterol + H+ | endoplasmic reticulum | 3.1.1.13 | LIPA or CEL | 11230747, 8112342
MAR03677 | (7Z,10Z,13Z,16Z)-docosatetraenoyl-CoA + cholesterol -> cholesterol-ester-7,10,13,16-docosa + CoA | endoplasmic reticulum | 2.3.1.26 | SOAT1 or SOAT2 | -
MAR03736 | cholesterol-ester-7,10,13,16-docosa + H2O -> adrenic acid + cholesterol + H+ | endoplasmic reticulum | 3.1.1.13 | LIPA or CEL | -
MAR03678 | (9Z,12Z,15Z,18Z)-tetracosatetraenoyl-CoA + cholesterol -> cholesterol-ester-9,12,15,18-tetraco + CoA | endoplasmic reticulum | 2.3.1.26 | SOAT1 or SOAT2 | -
MAR03737 | cholesterol-ester-9,12,15,18-tetraco + H2O -> (9Z,12Z,15Z,18Z)-TTA + cholesterol + H+ | endoplasmic reticulum | 3.1.1.13 | LIPA or CEL | -
MAR03679 | (6Z,9Z,12Z,15Z,18Z)-tetracosapentaenoyl-CoA + cholesterol -> cholesterol-ester-6,9,12,15,18-tetraco + CoA | endoplasmic reticulum | 2.3.1.26 | SOAT1 or SOAT2 | -
MAR03738 | cholesterol-ester-6,9,12,15,18-tetraco + H2O -> (6Z,9Z,12Z,15Z,18Z)-TPA + cholesterol + H+ | endoplasmic reticulum | 3.1.1.13 | LIPA or CEL | -
MAR03680 | (4Z,7Z,10Z,13Z,16Z)-docosapentaenoyl-CoA + cholesterol -> cholesterol-ester-4,7,10,13,16-docosa + CoA | endoplasmic reticulum | 2.3.1.26 | SOAT1 or SOAT2 | -
MAR03739 | cholesterol-ester-4,7,10,13,16-docosa + H2O -> (4Z,7Z,10Z,13Z,16Z)-DPA + cholesterol + H+ | endoplasmic reticulum | 3.1.1.13 | LIPA or CEL | -
MAR03681 | (11Z,14Z)-eicosadienoyl-CoA + cholesterol -> cholesterol-ester-11,14-eicosa + CoA | endoplasmic reticulum | 2.3.1.26 | SOAT1 or SOAT2 | -
MAR03740 | cholesterol-ester-11,14-eicosa + H2O -> (11Z,14Z)-eicosadienoic acid + cholesterol + H+ | endoplasmic reticulum | 3.1.1.13 | LIPA or CEL | -
MAR03682 | (13Z,16Z)-docosadienoyl-CoA + cholesterol -> cholesterol-ester-13,16-docosa + CoA | endoplasmic reticulum | 2.3.1.26 | SOAT1 or SOAT2 | -
MAR03741 | cholesterol-ester-13,16-docosa + H2O -> (13Z,16Z)-docosadienoic acid + cholesterol + H+ | endoplasmic reticulum | 3.1.1.13 | LIPA or CEL | -
MAR03683 | 10,13,16-docosatrienoyl-CoA + cholesterol -> cholesterol-ester-10,13,16-docosa + CoA | endoplasmic reticulum | 2.3.1.26 | SOAT1 or SOAT2 | -
MAR03742 | cholesterol-ester-10,13,16-docosa + H2O -> 10,13,16-docosatriynoic acid + cholesterol + H+ | endoplasmic reticulum | 3.1.1.13 | LIPA or CEL | -
MAR03539 | cholesterol-ester-tridec + H2O -> cholesterol + H+ + tridecylic acid | lysosome | 3.1.1.13 | LIPA or CEL | -
MAR03544 | cholesterol-ester-penta + H2O -> cholesterol + H+ + pentadecylic acid | lysosome | 3.1.1.13 | LIPA or CEL | -
MAR03545 | cholesterol-ester-palm + H2O -> cholesterol + H+ + palmitate | lysosome | 3.1.1.13 | LIPA or CEL | 11230747, 8112342
MAR03547 | cholesterol-ester-palmn + H2O -> cholesterol + H+ + palmitolate | lysosome | 3.1.1.13 | LIPA or CEL | -
MAR03551 | cholesterol-ester-stea + H2O -> cholesterol + H+ + stearate | lysosome | 3.1.1.13 | LIPA or CEL | 11230747, 8112342
MAR03552 | cholesterol-ester-ol + H2O -> cholesterol + H+ + oleate | lysosome | 3.1.1.13 | LIPA or CEL | 11230747, 8112342
MAR03558 | cholesterol-ester-nanode + H2O -> cholesterol + H+ + nonadecylic acid | lysosome | 3.1.1.13 | LIPA or CEL | -
MAR03569 | cholesterol-ester-trico + H2O -> cholesterol + H+ + tricosanoic acid | lysosome | 3.1.1.13 | LIPA or CEL | -
MAR03570 | cholesterol-ester-tetraco + H2O -> cholesterol + H+ + lignocerate | lysosome | 3.1.1.13 | LIPA or CEL | -

Subsystem: Formation and hydrolysis of cholesterol esters